# Bacterial chemotaxis - Burkholderia sp. PAMC 28687
KEGG pathway bui02030
Organism: Burkholderia sp. PAMC 28687 (Prokaryotes > Bacteria > Betaproteobacteria > Burkholderia)
Derived from the reference map by orthology, which does not show that the pathway is active here.
Class: Cellular Processes > Cell motility

Chemotaxis is the process by which cells sense chemical gradients in their environment and then move towards more favorable conditions. In chemotaxis, events at the receptors control autophosphorylation of the CheA histidine kinase, and the phosphohistidine is the substrate for the response regulator CheY, which catalyzes the transfer of the phosphoryl group to a conserved aspartate. The resulting CheY-P can interact with the switch mechanism in the motor. This interaction causes a change in behavior, such as in direction or speed of rotation of flagella.

Interactions and regulation (reference wiring, genes placed by orthology)
AX768_00160 [cheA] activates AX768_00155 [cheY]/AX768_00190 [cheY], AX768_00185 [cheB] group (AX768_00185 [cheB], AX768_06800 [cheB], AX768_28895 [cheB], AX768_04690 [cheBR], AX768_22280 [cheBR], AX768_24920 [cheBR]) and AX768_23970 [cheV] by phosphorylation.
AX768_00185 [cheB] group activates and inhibits AX768_10250 [mcp] group (AX768_10250 [mcp], AX768_16600 [mcp], AX768_22715 [mcp], AX768_26715 [mcp], AX768_28175 [mcp], AX768_28725 [mcp], AX768_29370 [mcp], AX768_30985 [mcp], AX768_31290 [mcp], AX768_00170 [tsr], AX768_07150 [tsr], AX768_08600 [tsr], AX768_16145 [tsr]) by demethylation.
AX768_10250 [mcp] group activates the complex of AX768_00165 [cheW] + AX768_00160 [cheA].
AX768_00155 [cheY]/AX768_00190 [cheY] acts indirectly on the complex of AX768_02485 [fliN]/AX768_15170 [fliN] + fliM + fliG.
The complex of AX768_02485 [fliN]/AX768_15170 [fliN] + fliM + fliG acts indirectly on the complex of AX768_00145 [motA]/AX768_27820 [motA] + AX768_00150 [motB]/AX768_27825 [motB].
AX768_00180 [cheD] activates AX768_10250 [mcp] group.
AX768_00175 [cheR] group (AX768_00175 [cheR], AX768_28900 [cheR], AX768_04690 [cheBR], AX768_22280 [cheBR], AX768_24920 [cheBR]) activates and inhibits AX768_10250 [mcp] group by methylation.
AX768_00195 [cheZ] inhibits AX768_00155 [cheY]/AX768_00190 [cheY] by dephosphorylation.
AX768_02485 [fliN]/AX768_15170 [fliN] inhibits AX768_00155 [cheY]/AX768_00190 [cheY] by dephosphorylation.
D-Ribose activates AX768_02920 [rbsB] group (AX768_02920 [rbsB], AX768_07135 [rbsB], AX768_07245 [rbsB], AX768_07560 [rbsB], AX768_07615 [rbsB], AX768_18090 [rbsB], AX768_19220 [rbsB], AX768_19245 [rbsB], AX768_19325 [rbsB], AX768_21575 [rbsB], AX768_22625 [rbsB], AX768_27460 [rbsB], AX768_28415 [rbsB], AX768_28600 [rbsB], AX768_28670 [rbsB]).
Dipeptide activates AX768_00065 [dppA]/AX768_15060 [dppA]/AX768_24815 [dppA].
Serine activates AX768_00170 [tsr] group (AX768_00170 [tsr], AX768_07150 [tsr], AX768_08600 [tsr], AX768_16145 [tsr]).
AX768_00170 [tsr] group activates the complex of AX768_00165 [cheW] + AX768_00160 [cheA].

Genes
AX768_10250: chemotaxis protein [K03406]
AX768_16600: chemotaxis protein [K03406]
AX768_22715: chemotaxis protein [K03406]
AX768_26715: chemotaxis protein [K03406]
AX768_28175: hypothetical protein [K03406]
AX768_28725: hypothetical protein [K03406]
AX768_29370: chemotaxis protein [K03406]
AX768_30985: chemotaxis protein [K03406]
AX768_31290: chemotaxis protein [K03406]
AX768_00170: chemotaxis protein [K05874]
AX768_07150: hypothetical protein [K05874]
AX768_08600: chemotaxis protein [K05874]
AX768_16145: chemotaxis protein [K05874]
AX768_02920: sugar ABC transporter substrate-binding protein [K10439]
AX768_07135: LacI family transcriptional regulator [K10439]
AX768_07245: sugar ABC transporter substrate-binding protein [K10439]
AX768_07560: ABC transporter substrate-binding protein [K10439]
AX768_07615: LacI family transcriptional regulator [K10439]
AX768_18090: sugar ABC transporter substrate-binding protein [K10439]
AX768_19220: ABC transporter substrate-binding protein [K10439]
AX768_19245: ABC transporter substrate-binding protein [K10439]
AX768_19325: D-ribose ABC transporter substrate-binding protein [K10439]
AX768_21575: LacI family transcriptional regulator [K10439]
AX768_22625: sugar ABC transporter substrate-binding protein [K10439]
AX768_27460: sugar ABC transporter substrate-binding protein [K10439]
AX768_28415: ABC transporter substrate-binding protein [K10439]
AX768_28600: sugar ABC transporter substrate-binding protein [K10439]
AX768_28670: LacI family transcriptional regulator [K10439]
AX768_00065: peptide ABC transporter substrate-binding protein [K12368]
AX768_15060: peptide ABC transporter substrate-binding protein [K12368]
AX768_24815: peptide ABC transporter substrate-binding protein [K12368]
AX768_00160: chemotaxis protein CheA [K03407; EC 2.7.13.3]
AX768_00165: chemotaxis protein CheW [K03408]
AX768_00155: two-component system response regulator [K03413]
AX768_00190: two-component system response regulator [K03413]
AX768_00195: protein phosphatase CheZ [K03414]
AX768_00185: chemotaxis response regulator protein-glutamate methylesterase [K03412; EC 3.1.1.61, 3.5.1.44]
AX768_06800: hypothetical protein [K03412; EC 3.1.1.61, 3.5.1.44]
AX768_28895: chemotaxis protein CheB [K03412; EC 3.1.1.61, 3.5.1.44]
AX768_04690: hypothetical protein [K13924; EC 2.1.1.80, 3.1.1.61]
AX768_22280: hypothetical protein [K13924; EC 2.1.1.80, 3.1.1.61]
AX768_24920: chemotaxis protein [K13924; EC 2.1.1.80, 3.1.1.61]
AX768_23970: chemotaxis protein CheV [K03415]
AX768_00180: chemotaxis protein CheD [K03411; EC 3.5.1.44]
AX768_00175: chemotaxis protein CheR [K00575; EC 2.1.1.80]
AX768_28900: chemotaxis protein CheR [K00575; EC 2.1.1.80]
fliG (AX768_15135): flagellar motor switch protein FliG [K02410]
fliM (AX768_15165): flagellar motor switch protein FliM [K02416]
AX768_02485: hypothetical protein [K02417]
AX768_15170: flagellar motor switch protein FliN [K02417]
AX768_00145: flagellar motor stator protein MotA [K02556]
AX768_27820: flagellar motor stator protein MotA [K02556]
AX768_00150: flagellar motor protein MotB [K02557]
AX768_27825: flagellar motor protein MotB [K02557]

Compounds on the reference map, across all species
L-Aspartate; Dipeptide; D-Ribose; D-Galactose; Maltose; Serine

Related pathways
Flagellar assembly
